Lactobacillus plantarum strain LP3 (Tjmoutinho/Lactobacillus): Lysine biosynthesis
Organism: Lactiplantibacillus plantarum
7 reactions and 4 genes.
The model file names no subsystems; reactions are grouped by the subsystem or pathway that their identifiers have in BiGG, VMH, KEGG or MetaCyc, so a group may be only a fragment of its pathway.

- H2O + N-acetyl-LL-2,6-diaminopimelate <=> Acetate + LL-2,6-Diaminopimelate in the cytosol. N6-Acetyl-LL-2,6-diaminoheptanedioate amidohydrolase (EC 3.5.1.47), encoded by 1590_._548_._peg_._1999.
- LL-2,6-Diaminopimelate <=> meso-2,6-Diaminopimelate in the cytosol. LL-2,6-Diaminoheptanedioate 2-epimerase (EC 5.1.1.7), encoded by 1590_._548_._peg_._1929.
- H+ + meso-2,6-Diaminopimelate <=> CO2 + L-Lysine in the cytosol. meso-2,6-diaminoheptanedioate carboxy-lyase (L-lysine-forming) (EC 4.1.1.20), encoded by 1590_._548_._peg_._1480.
- ATP + meso-2,6-Diaminopimelate + UDP-N-acetylmuramoyl-L-alanyl-D-glutamate => ADP + Phosphate + H+ + UDP-N-acetylmuramoyl-L-alanyl-D-gamma-glutamyl-meso-2-6-diaminopimelate in the cytosol. UDP-N-acetylmuramoyl-L-alanyl-D-glutamate:(L)-meso-2,6-diaminoheptanedioate gamma-ligase (ADP-forming) (EC 6.3.2.13), no gene assigned.
- ATP + Ala-Ala + UDP-N-acetylmuramoyl-L-alanyl-D-gamma-glutamyl-meso-2-6-diaminopimelate => ADP + Phosphate + H+ + UDP-N-acetylmuramoyl-L-alanyl-D-glutamyl-6-carboxy-L-lysyl-D-alanyl- D-alanine in the cytosol. UDP-N-acetylmuramoyl-L-alanyl-D-glutamyl-meso-2,6-diaminoheptanedioate:D-alanyl-D-alanine ligase(ADP-forming) (EC 6.3.2.10, 6.3.2.15), no gene assigned.
- L-2-Amino-6-oxopimelate => H2O + H+ + tetrahydrodipicolinate in the cytosol. rxn03012 (EC 3.5.99.-), no gene assigned.
- H2O + Acetyl-CoA + tetrahydrodipicolinate <=> CoA + L-2-Acetamido-6-oxopimelate in the cytosol. Acetyl-CoA:L-2,3,4,5-tetrahydrodipicolinate N2-acetyltransferase (EC 2.3.1.89), encoded by 1590_._548_._peg_._2000.